Pentose phosphate pathway in an organism or community that the file does not name
Subsystem of Recon (CompBtBs/COBRAxy), a genome-scale metabolic model of an organism or community that the file does not name. It holds 41 reactions and 23 genes.

1. Arabinose Reductase (ARABR), EC 1.1.1.21
   H+ + NADPH + L-Arabinose → NADP+ + L-Arabinitol  (cytosol)
   Genes: G_10327__46__1 or G_8574__46__1 or G_10327__46__1 or G_231__46__1
   Evidence: PMID 12071861, 12359133, 15234337, 9823300

2. L-Arabinitol 4-Dehydrogenase (ABTD), EC 1.1.1.12
   NAD+ + L-Arabinitol ⇌ H+ + NADH + L-Xylulose  (cytosol)
   Evidence: PMID 12359133, 13922173, 15234337

3. Dehydro-L-Gulonate Decarboxylase (DGULND), EC 4.1.1.34
   H+ + 3-Dehydro-L-Gulonate ⇌ CO2 + L-Xylulose  (cytosol)
   Evidence: PMID 6821187

4. Xylulose Reductase (XYLUR), EC 1.1.1.10
   H+ + NADPH + L-Xylulose ⇌ NADP+ + Xylitol  (cytosol)
   Genes: G_51181__46__1
   Evidence: PMID 11882650, 6821187

5. Xylitol Dehydrogenase (D-Xyulose-Forming) (XYLTD_Dr), EC 1.1.1.9
   NAD+ + Xylitol ⇌ H+ + NADH + D-Xylulose  (cytosol)
   Evidence: PMID 6821187

6. Xylulokinase (XYLK), EC 2.7.1.17
   ATP + D-Xylulose → H+ + ADP + D-Xylulose 5-Phosphate  (cytosol)
   Genes: G_9942__46__1

7. Ribulose 5-Phosphate 3-Epimerase (RPEc), EC 5.1.3.1
   2 D-Ribulose 5-Phosphate ⇌ 2 D-Xylulose 5-Phosphate  (cytosol)
   Genes: G_6120__46__1 or G_6120__46__1
   Evidence: PMID 4382012, 13575411
   Note: coefficient changed to 2; Harpers illustrated Biochemistry (2009) 28th edition pages 174-183

8. Ribulose 5-Phosphate 3-Epimerase (RPE), EC 5.1.3.1
   D-Ribulose 5-Phosphate ⇌ D-Xylulose 5-Phosphate  (cytosol)
   Genes: G_6120__46__1 or G_6120__46__1

9. Transketolase (TKT1), EC 2.2.1.1
   D-Xylulose 5-Phosphate + Alpha-D-Ribose 5-Phosphate ⇌ Glyceraldehyde 3-Phosphate + Sedoheptulose 7-Phosphate  (cytosol)
   Genes: G_7086__46__1 or G_84076__46__1 or G_8277__46__1
   Note: SMP Two reactions for transketolase: TKT1 and TKT2

10. Transaldolase (TALA), EC 2.2.1.2
   Glyceraldehyde 3-Phosphate + Sedoheptulose 7-Phosphate ⇌ D-Fructose 6-Phosphate + D-Erythrose 4-Phosphate  (cytosol)
   Genes: G_6888__46__1

11. Transketolase (TKT2), EC 2.2.1.1
   D-Xylulose 5-Phosphate + D-Erythrose 4-Phosphate ⇌ Glyceraldehyde 3-Phosphate + D-Fructose 6-Phosphate  (cytosol)
   Genes: G_7086__46__1 or G_84076__46__1 or G_8277__46__1
   Note: SMP Two reactions for transketolase: TKT1 and TKT2

12. Xylitol:NAD Oxidoreductase Pentose And Glucuronate Interconversions (r0784), EC 1.1.1.15
   NAD+ + Xylitol ⇌ H+ + NADH + L-Xylulose  (cytosol)
   Evidence: PMID 13373783

13. L-Arabinitol 4-Dehydrogenase (ABTD1), EC 3.1.1.4
   NAD+ + D-Arabitol ⇌ H+ + NADH + L-Xylulose  (cytosol)
   Evidence: PMID 16435225
   Note: D-Arabitol is a product of the enzyme D-arabinitol 4-dehydrogenase (EC 1.1.1.11) in the Pentose and glucuronate interconversion pathway.

14. Xylitol:NADP+ Oxidoreductase (HMR_4592), EC 1.1.1.21
   H+ + NADPH + Aldehydo-D-Xylose ⇌ NADP+ + Xylitol  (cytosol)
   Genes: G_231__46__1 or G_57016__46__1

15. Glucose-6-Phosphate Dehydrogenase, Endoplasmic Reticulum (G6PDH1rer), EC 1.1.1.47
   NAD+ + D-Glucose 6-Phosphate ⇌ H+ + NADH + 6-Phospho-D-Glucono-1,5-Lactone  (endoplasmic reticulum)
   Genes: G_9563__46__1
   Evidence: PMID 10349511, 12831846, 2156506

16. Glucose 6-Phosphate Dehydrogenase, Endoplasmic Reticulum (G6PDH2rer), EC 1.1.1.47
   NADP+ + D-Glucose 6-Phosphate ⇌ H+ + NADPH + 6-Phospho-D-Glucono-1,5-Lactone  (endoplasmic reticulum)
   Genes: G_9563__46__1 or G_2539__46__1
   Evidence: PMID 10349511, 12831846, 2156506

17. 6-Phosphogluconolactonase, Endoplasmic Reticulum (PGLer), EC 3.1.1.31
   H2O + 6-Phospho-D-Glucono-1,5-Lactone → H+ + 6-Phospho-D-Gluconate  (endoplasmic reticulum)
   Genes: G_9563__46__1
   Evidence: PMID 10349511, 12831846, 2156506
   Note: SMP Net reaction same as described in Lehringer 334 NCD

18. Phosphogluconate Dehydrogenase, Endoplasmic Reticulum (GNDer), EC 1.1.1.44
   NADP+ + 6-Phospho-D-Gluconate → NADPH + CO2 + D-Ribulose 5-Phosphate  (endoplasmic reticulum)
   Genes: G_5226__46__1
   Evidence: PMID 2156506
   Note: SMP Note no proton generation by the the reaction NCD

19. D-Ribose-5-Phosphate Ketol-Isomerase (r0249), EC 5.3.1.6
   Alpha-D-Ribose 5-Phosphate ⇌ D-Ribulose 5-Phosphate  (endoplasmic reticulum)
   Genes: G_22934__46__1
   Evidence: PMID 14690456, 14988808, 15234337, 2843500

20. L-Gulonate 3-Dehydrogenase (GULN3D), EC 1.1.1.45
   NAD+ + L-Gulonate ⇌ H+ + NADH + 3-Dehydro-L-Gulonate  (cytosol)
   Evidence: PMID 6821187

21. Gulonate Dehydrogenase, Endoplasmic Reticulum (GULNDer), EC 1.1.1.19
   H+ + NADPH + D-Glucuronate ⇌ NADP+ + L-Gulonate  (endoplasmic reticulum)
   Evidence: PMID 9296457

22. D-Ribulokinase (RBK_D), EC 2.7.1.47
   ATP + D-Ribulose → H+ + ADP + D-Ribulose 5-Phosphate  (cytosol)
   Genes: G_64080__46__1
   Evidence: PMID 15234337

23. Ribose-5-Phosphate Isomerase (RPI), EC 5.3.1.6
   Alpha-D-Ribose 5-Phosphate ⇌ D-Ribulose 5-Phosphate  (cytosol)
   Genes: G_22934__46__1

24. UDPglucuronate Uridine-Monophosphohydrolase (UDPG1P)
   H2O + Uridine-5'-Diphosphate-Glucuronate → 2 H+ + Uridine-5'-Monophosphate + D-Glucuronate 1-Phosphate  (cytosol)

25. Glucuronate 1-Phosphate Phosphatase (GUR1PP)
   H2O + D-Glucuronate 1-Phosphate → Orthophosphate + D-Glucuronate  (cytosol)

26. UDPglucuronate Uridine-Diphosphohydrolase (UDPGNP), EC 2.4.1.17, 3.2.1
   H2O + Uridine-5'-Diphosphate-Glucuronate → H+ + Uridine Diphosphate + D-Glucuronate  (cytosol)
   Evidence: PMID 9296457

27. Ribitol:NAD+ 2-Oxidoreductase Pentose And Glucuronate Interconversions (r0796), EC 1.1.1.21
   H+ + NADH + D-Ribose ⇌ NAD+ + D-Ribitol  (cytosol)
   Evidence: PMID 15234337

28. Diamine N-Acetyltransferase (RE0124C), EC 2.3.1.57
   ATP + D-Gluconate ⇌ H+ + ADP + 6-Phospho-D-Gluconate  (cytosol)
   Evidence: PMID 10978316
   Note: IT - fixed proton

29. Phosphogluconate Dehydrogenase (GNDc), EC 1.1.1.44
   3 NADP+ + 3 6-Phospho-D-Gluconate → 3 NADPH + 3 CO2 + 3 D-Ribulose 5-Phosphate  (cytosol)
   Genes: G_5226__46__1
   Evidence: PMID 4382012, 13575411
   Note: coefficient changed to 3; Harpers illustrated Biochemistry (2009) 28th edition pages 174-183

30. Phosphogluconate Dehydrogenase (GND), EC 1.1.1.44
   NADP+ + 6-Phospho-D-Gluconate → NADPH + CO2 + D-Ribulose 5-Phosphate  (cytosol)
   Genes: G_5226__46__1
   Evidence: PMID 8978909
   Note: SMP Note no proton generation by the the reaction

31. Glucose 6-Phosphate Dehydrogenase (G6PDH2c)
   3 NADP+ + 3 D-Glucose 6-Phosphate → 3 H+ + 3 NADPH + 3 6-Phospho-D-Glucono-1,5-Lactone  (cytosol)
   Genes: G_2539__46__1
   Evidence: PMID 4382012, 13575411
   Note: found in rats. HMP shunt reactions are cytosolic. Irreversible reaction, coefficient changed to 3; Harpers illustrated Biochemistry (2009) 28th edition pages 174-183

32. 6-Phosphogluconolactonase (PGLc), EC 3.1.1.31
   3 H2O + 3 6-Phospho-D-Glucono-1,5-Lactone → 3 H+ + 3 6-Phospho-D-Gluconate  (cytosol)
   Genes: G_25796__46__1
   Evidence: PMID 4382012, 13575411
   Note: coefficient changed to 3; Harpers illustrated Biochemistry (2009) 28th edition pages 174-183

33. Glucose 6-Phosphate Dehydrogenase (G6PDH2r), EC 1.1.1.49
   NADP+ + D-Glucose 6-Phosphate ⇌ H+ + NADPH + 6-Phospho-D-Glucono-1,5-Lactone  (cytosol)
   Genes: G_2539__46__1
   Note: JLR - a reversible reaction that is otherwise identical to ZWF

34. 6-Phosphogluconolactonase (PGL), EC 3.1.1.31
   H2O + 6-Phospho-D-Glucono-1,5-Lactone → H+ + 6-Phospho-D-Gluconate  (cytosol)
   Genes: G_25796__46__1
   Note: SMP Net reaction same as described in Lehringer 334

35. Hydrolysis of Glycylphenylalanine (GLYPHEHYc), EC 3.4.11.2, 3.4.13
   H2O + Glycyl-Phenylalanine ⇌ Glycine + L-Phenylalanine  (cytosol)
   Note: most probable reaction. added during gap filling most probable reaction. added during gap filling.

36. Phosphopentomutase (PPM), EC 5.4.2.7
   Alpha-D-Ribose 1-Phosphate ⇌ Alpha-D-Ribose 5-Phosphate  (cytosol)
   Genes: G_5236__46__1 or G_55276__46__1

37. Phosphoribosylpyrophosphate Synthetase (PRPPS), EC 2.7.6.1
   ATP + Alpha-D-Ribose 5-Phosphate → H+ + AMP + 5-Phospho-Alpha-D-Ribose 1-Diphosphate  (cytosol)
   Genes: G_221823__46__2 or G_5631__46__1 or G_221823__46__2 or G_5634__46__1

38. 2-Deoxy-D-Ribose 1-Phosphate 1, 5-Phosphomutase Ec:5.4.2.7 (r0570)
   2-Deoxy-D-Ribose 1-Phosphate ⇌ 2-Deoxy-D-Ribose 5-Phosphate  (cytosol)
   Genes: G_55276__46__1
   Evidence: PMID 3023765

39. Deoxyribose-Phosphate Aldolase (DRPA), EC 4.1.2.4
   2-Deoxy-D-Ribose 5-Phosphate → Acetaldehyde + Glyceraldehyde 3-Phosphate  (cytosol)
   Genes: G_51071__46__1

40. Ribokinase (RBK), EC 2.7.1.15
   ATP + D-Ribose → H+ + ADP + Alpha-D-Ribose 5-Phosphate  (cytosol)
   Genes: G_64080__46__1

41. Deoxyribokinase (DRBK), EC 2.7.1.15
   ATP + 2-Deoxy-D-Ribose → H+ + ADP + 2-Deoxy-D-Ribose 5-Phosphate  (cytosol)
   Genes: G_64080__46__1
   Evidence: PMID 9693094

Genes: G_10327__46__1, G_8574__46__1, G_231__46__1, G_51071__46__1, G_9563__46__1, G_2539__46__1, G_5226__46__1, G_64080__46__1, G_9942__46__1, G_51181__46__1, G_22934__46__1, G_25796__46__1, G_6120__46__1, G_5236__46__1, G_55276__46__1, G_221823__46__2, G_5631__46__1, G_5634__46__1, G_6888__46__1, G_7086__46__1, G_84076__46__1, G_8277__46__1, G_57016__46__1